One subsystem of Path2Models BMID000000140668, a genome-scale metabolic model of Arthrobacter aurescens (strain TC1): 46 reactions and 106 genes.
The model assigns no subsystems; reactions are grouped by the KEGG pathway of their KEGG reaction, so a group may be only a fragment of its pathway. Arrows are two-way because the pipeline did not curate directions.

1. L-serine hydro-lyase (adding homocysteine; L-cystathionine-forming), EC 4.2.1.22
   H2O + L-cystathionine dizwitterion ⇌ homocysteine zwitterion + L-serine  (intracellular)
   Genes: AAur_3038 or MetaCyc_GI59_3037_MONOMER

2. Trimethylaminoacetate:L-homosysteine S-methyltransferase, EC 2.1.1.5
   homocysteine zwitterion + betaine ⇌ N,N-dimethylglycine zwitterion + L-methionine zwitterion  (intracellular)
   Genes: AAur_1856 or AAur_3089

3. L-Serine:glyoxylate aminotransferase, EC 2.6.1.45
   L-serine + glyoxylate ⇌ glycine + 3-hydroxypyruvate  (intracellular)
   Genes: AAur_3518 or AAur_1227 or AAur_3825 or AAur_4004 or MetaCyc_GI59_3517_MONOMER

4. L-Allothreonine acetaldehyde-lyase, EC 4.1.2.48, 4.1.2.49, 4.1.2.5
   glycine + acetaldehyde ⇌ L-allothreonine zwitterion  (intracellular)
   Genes: AAur_1799 or AAur_1914 or MetaCyc_GI59_1914_MONOMER

5. sarcosine:oxygen oxidoreductase (demethylating), EC 1.5.3.1
   H2O + sarcosine + dioxygen ⇌ hydrogen peroxide + glycine + formaldehyde  (intracellular)
   Genes: AAur_1202 or AAur_3826 or AAur_3827 or AAur_3828 or AAur_3829 or MetaCyc_GI59_1202_MONOMER or MetaCyc_GI59_3825_MONOMER or MetaCyc_GI59_3826_MONOMER or MetaCyc_GI59_3827_MONOMER or MetaCyc_GI59_3828_MONOMER

6. sarcosine:electron-transfer flavoprotein oxidoreductase (demethylating), EC 1.5.8.3
   H2O + Electron-transferring flavoprotein + sarcosine ⇌ a reduced electron-transfer flavoprotein + glycine + formaldehyde  (intracellular)
   Genes: AAur_1202 or AAur_3826 or AAur_3827 or AAur_3828 or AAur_3829

7. 5,10-Methylenetetrahydrofolate:glycine hydroxymethyltransferase, EC 2.1.2.1
   (6R)-5,10-methylenetetrahydrofolate + H2O + glycine ⇌ L-serine + (6S)-5,6,7,8-tetrahydrofolate  (intracellular)
   Genes: AAur_1227 or AAur_3825 or AAur_4004 or AAur_0988 or AAur_4006 or MetaCyc_GI59_1227_MONOMER or MetaCyc_GI59_3824_MONOMER or MetaCyc_GI59_4003_MONOMER

8. L-Serine:pyruvate aminotransferase, EC 2.6.1.51
   pyruvate + L-serine ⇌ L-alanine zwitterion + 3-hydroxypyruvate  (intracellular)
   Genes: AAur_3518

9. D-Glycerate:NAD+ 2-oxidoreductase, EC 1.1.1.26, 1.1.1.29, 1.1.1.79, 1.1.1.81
   H(+) + NADH(2-) + 3-hydroxypyruvate ⇌ D-glycerate + NAD(+)  (intracellular)
   Genes: AAur_4149

10. ATP:(R)-glycerate 3-phosphotransferase, EC 2.7.1.31
   H(+) + 3-phospho-D-glycerate + ADP ⇌ D-glycerate + ATP  (intracellular)
   Genes: AAur_0070 or AAur_3509 or AAur_4150 or MetaCyc_GI59_4149_MONOMER or MetaCyc_GI59_70_MONOMER or MetaCyc_GI59_3508_MONOMER

11. D-Glycerate:NADP+ 2-oxidoreductase, EC 1.1.1.79, 1.1.1.81, 1.1.1.92
   H(+) + 3-hydroxypyruvate + NADPH ⇌ D-glycerate + NADP(+)  (intracellular)
   Genes: AAur_4149 or MetaCyc_GI59_4148_MONOMER

12. ATP:(R)-glycerate 2-phosphotransferase, EC 2.7.1.165, 2.7.1.31
   H(+) + 2-phospho-D-glycerate + ADP ⇌ D-glycerate + ATP  (intracellular)
   Genes: MetaCyc_GI59_4149_MONOMER

13. p-Cumic alcohol:NADP+ oxidoreductase, EC 1.2.1.8
   H2O + betaine aldehyde + NADP(+) ⇌ 2 H(+) + betaine + NADPH  (intracellular)
   Genes: AAur_0513 or AAur_0809

14. p-cumic alcohol:NAD+ oxidoreductase, EC 1.2.1.3, 1.2.1.8
   H2O + betaine aldehyde + NAD(+) ⇌ 2 H(+) + NADH(2-) + betaine  (intracellular)
   Genes: AAur_0513 or AAur_0809 or MetaCyc_GI59_513_MONOMER

15. betaine aldehyde:oxygen oxidoreductase, EC 1.1.3.17
   H2O + dioxygen + betaine aldehyde ⇌ H(+) + hydrogen peroxide + betaine  (intracellular)
   Genes: MetaCyc_GI59_512_MONOMER

16. 3-Phospho-D-glycerate:NAD+ 2-oxidoreductase, EC 1.1.1.95
   H(+) + NADH(2-) + 3-phospho-hydroxypyruvate ⇌ 3-phospho-D-glycerate + NAD(+)  (intracellular)
   Genes: AAur_2506 or AAur_pTC20110 or MetaCyc_GI59_2505_MONOMER

17. 2-Phospho-D-glycerate 2,3-phosphomutase, EC 5.4.2.1, 5.4.2.4
   3-phospho-D-glycerate ⇌ 2-phospho-D-glycerate  (intracellular)
   Genes: AAur_0892 or AAur_3898 or AAur_3956 or AAur_4193 or MetaCyc_GI59_952_MONOMER or MetaCyc_GI59_1946_MONOMER or MetaCyc_GI59_3289_MONOMER or MetaCyc_GI59_3897_MONOMER or MetaCyc_GI59_3955_MONOMER or MetaCyc_GI59_4192_MONOMER or MetaCyc_GI59_892_MONOMER

18. L-threonine:NAD+ oxidoreductase, EC 1.1.1.103
   2 H(+) + NADH(2-) + L-2-amino-3-oxobutanoate ⇌ L-threonine zwitterion + NAD(+)  (intracellular)
   Genes: AAur_1459 or AAur_1903 or MetaCyc_GI59_1459_MONOMER or MetaCyc_GI59_1903_MONOMER

19. L-Homoserine:NAD+ oxidoreductase, EC 1.1.1.3
   H(+) + NADH(2-) + L-aspartate 4-semialdehyde ⇌ L-homoserine zwitterion + NAD(+)  (intracellular)
   Genes: AAur_2612

20. ATP:L-homoserine O-phosphotransferase, EC 2.7.1.39
   H(+) + O-phosphonato-L-homoserine(2-) + ADP ⇌ ATP + L-homoserine zwitterion  (intracellular)
   Genes: AAur_2610 or MetaCyc_GI59_4604_MONOMER or MetaCyc_GI59_2609_MONOMER

21. L-homoserine:NADP+ oxidoreductase, EC 1.1.1.3
   H(+) + L-aspartate 4-semialdehyde + NADPH ⇌ L-homoserine zwitterion + NADP(+)  (intracellular)
   Genes: AAur_2612 or MetaCyc_GI59_1938_MONOMER or MetaCyc_GI59_2611_MONOMER

22. L-Aspartate-4-semialdehyde:NADP+ oxidoreductase (phosphorylating), EC 1.2.1.11
   H(+) + 4-phosphonato-L-aspartic acid(2-) + NADPH ⇌ L-aspartate 4-semialdehyde + NADP(+) + phosphate  (intracellular)
   Genes: AAur_2995 or MetaCyc_GI59_2994_MONOMER

23. R08558, EC 1.1.1.-, 1.1.1.1
   H(+) + betaine aldehyde + NADPH ⇌ NADP(+) + choline  (intracellular)
   Genes: AAur_3606

24. choline:acceptor 1-oxidoreductase, EC 1.1.99.1
   choline + an oxidized electron acceptor ⇌ AH2 + betaine aldehyde  (intracellular)
   Genes: AAur_3606 or MetaCyc_GI59_3605_MONOMER

25. R08557, EC 1.1.1.-, 1.1.1.1, 1.1.99.1
   H(+) + NADH(2-) + betaine aldehyde ⇌ NAD(+) + choline  (intracellular)
   Genes: AAur_3606

26. Choline:oxygen 1-oxidoreductase, EC 1.1.3.17
   dioxygen + choline ⇌ hydrogen peroxide + betaine aldehyde  (intracellular)
   Genes: MetaCyc_GI59_512_MONOMER

27. dihydrolipoylprotein:NAD+ oxidoreductase, EC 1.8.1.4
   H(+) + NADH(2-) + lipoylprotein ⇌ dihydrolipoylprotein + NAD(+)  (intracellular)
   Genes: AAur_0821 or AAur_1404 or AAur_1756

28. S-aminomethyldihydrolipoylprotein:(6S)-tetrahydrofolate aminomethyltransferase (ammonia-forming), EC 2.1.2.10
   NH4(+) + dihydrolipoylprotein + (6R)-5,10-methylenetetrahydrofolate ⇌ (6S)-5,6,7,8-tetrahydrofolate + S(8)-aminomethyldihydrolipoylprotein  (intracellular)
   Genes: AAur_0988 or AAur_4006 or AAur_1227 or AAur_3825 or AAur_4004

29. glycine:lipoylprotein oxidoreductase (decarboxylating and acceptor-aminomethylating), EC 1.4.4.2
   CO(2) + S(8)-aminomethyldihydrolipoylprotein ⇌ glycine + lipoylprotein  (intracellular)
   Genes: AAur_0987 or AAur_4007

30. L-threonine acetaldehyde-lyase (glycine-forming), EC 4.1.2.48, 4.1.2.5
   glycine + acetaldehyde ⇌ L-threonine zwitterion  (intracellular)
   Genes: AAur_1799 or AAur_1914 or MetaCyc_GI59_1799_MONOMER

31. L-threonine ammonia-lyase (2-oxobutanoate-forming), EC 4.3.1.19
   NH4(+) + 2-oxobutanoate ⇌ L-threonine zwitterion  (intracellular)
   Genes: AAur_1283 or AAur_3725 or MetaCyc_GI59_1283_MONOMER or MetaCyc_GI59_3724_MONOMER

32. O-phospho-L-homoserine phosphate-lyase (adding water;L-threonine-forming), EC 4.2.3.1, 4.2.99.2
   O-phosphonato-L-homoserine(2-) + H2O ⇌ L-threonine zwitterion + phosphate  (intracellular)
   Genes: AAur_2611 or MetaCyc_GI59_2610_MONOMER

33. Acetyl-CoA:glycine C-acetyltransferase, EC 2.3.1.29, 2.3.1.37
   H(+) + CoA + L-2-amino-3-oxobutanoate ⇌ acetyl-CoA(4-) + glycine  (intracellular)
   Genes: AAur_1460 or MetaCyc_GI59_1460_MONOMER

34. Glycine:2-oxoglutarate aminotransferase, EC 2.6.1.4, 2.6.1.44
   2-oxoglutarate + glycine ⇌ glyoxylate + L-glutamate  (intracellular)
   Genes: AAur_3518

35. 3-Phosphoserine:2-oxoglutarate aminotransferase, EC 2.6.1.52
   2-oxoglutarate + O-phospho-L-serine ⇌ 3-phospho-hydroxypyruvate + L-glutamate  (intracellular)
   Genes: AAur_1016 or MetaCyc_GI59_1016_MONOMER

36. Glycine:ferricytochrome-c oxidoreductase (deaminating), EC 1.4.2.1
   H2O + 2 ferricytochrome c + glycine ⇌ 2 H(+) + NH4(+) + 2 ferrocytochrome c + glyoxylate  (intracellular)
   Genes: AAur_3518

37. glycine:oxygen oxidoreductase (deaminating), EC 1.4.3.19, 1.4.3.3
   H2O + glycine + dioxygen ⇌ NH4(+) + hydrogen peroxide + glyoxylate  (intracellular)
   Genes: AAur_3518 or MetaCyc_GI59_2763_MONOMER

38. L-serine ammonia-lyase, EC 4.2.1.13, 4.3.1.15, 4.3.1.17, 4.3.1.19
   NH4(+) + pyruvate ⇌ L-serine  (intracellular)
   Genes: AAur_0990 or AAur_3830 or AAur_4003 or AAur_1283 or AAur_3725 or MetaCyc_GI59_990_MONOMER or MetaCyc_GI59_3829_MONOMER or MetaCyc_GI59_4002_MONOMER

39. O-phospho-L-serine phosphohydrolase, EC 3.1.3.2, 3.1.3.26, 3.1.3.3, 3.1.3.8
   H2O + O-phospho-L-serine ⇌ L-serine + phosphate  (intracellular)
   Genes: AAur_2124 or MetaCyc_GI59_2124_MONOMER

40. L-serine hydro-lyase [adding 1-C-(indol-3-yl)glycerol 3-phosphate; L-tryptophan and glyceraldehyde-3-phosphate-forming], EC 4.2.1.20
   H2O + D-glyceraldehyde 3-phosphate + L-tryptophan zwitterion ⇌ L-serine + (1S,2R)-1-C-(indol-3-yl)glycerol 3-phosphate(2-)  (intracellular)
   Genes: AAur_1839 or AAur_1840 or MetaCyc_GI59_1839_MONOMER or MetaCyc_GI59_1840_MONOMER

41. L-serine hydro-lyase (adding hydrogen sulfide, L-cysteine-forming), EC 4.2.1.22, 4.4.1.1
   H2O + L-cysteine zwitterion ⇌ H(+) + L-serine + hydrogen sulfide  (intracellular)
   Genes: AAur_3038

42. aminoacetone:oxygen oxidoreductase(deaminating), EC 1.4.3.21, 1.4.3.4
   NH4(+) + hydrogen peroxide + methylglyoxal ⇌ ammonioacetone + H2O + dioxygen  (intracellular)
   Genes: AAur_0579 or AAur_1378 or AAur_pTC20082 or AAur_pTC20192 or MetaCyc_GI59_4697_MONOMER

43. L-cystathionine cysteine-lyase (deaminating; 2-oxobutanoate-forming), EC 4.4.1.1
   H2O + L-cystathionine dizwitterion ⇌ NH4(+) + 2-oxobutanoate + L-cysteine zwitterion  (intracellular)
   Genes: MetaCyc_GI59_3037_MONOMER

44. ATP:L-aspartate 4-phosphotransferase, EC 2.7.2.4
   ATP + L-aspartate(1-) ⇌ 4-phosphonato-L-aspartic acid(2-) + ADP  (intracellular)
   Genes: AAur_0661 or MetaCyc_GI59_661_MONOMER

45. Creatine amidinohydrolase, EC 3.5.3.3
   H2O + creatine zwitterion ⇌ urea + sarcosine  (intracellular)
   Genes: AAur_3822 or MetaCyc_GI59_3821_MONOMER

46. L-2,4-diaminobutanoate carboxy-lyase, EC 4.1.1.86
   H(+) + L-2,4-diazaniumylbutyrate ⇌ CO(2) + propane-1,3-diamine  (intracellular)
   Genes: AAur_0266

Subsystem: Glycine, serine and threonine metabolism